Fatty acid oxidation in Enterobacter asburiae LF7a
Subsystem of AGORA 1.03 Enterobacter asburiae LF7a, a genome-scale metabolic model of Enterobacter asburiae LF7a. It holds 10 reactions and 8 genes.

reaction | equation | compartment | EC | gene rule | PMID
ACACT2r: acetyl-CoA C-acyltransferase (butanoyl-CoA) (r) | Acetyl-CoA + Butanoyl-CoA <=> 3-Oxohexanoyl-CoA + CoA | cytosol | 2.3.1.16, 2.3.1.9 | (g.27062.CDS.4635 or g.27062.CDS.3102 or g.27062.CDS.3633 or g.27062.CDS.2722) or (g.27062.CDS.2722 or g.27062.CDS.3633 or g.27062.CDS.3102 or g.27062.CDS.4635) | -
ACACT3r: acetyl-CoA C-acyltransferase (hexanoyl-CoA) (r) | Acetyl-CoA + Hexanoyl-CoA (n-C6:0CoA) <=> 3-Oxooctanoyl-CoA + CoA | cytosol | 2.3.1.9 | g.27062.CDS.4635 or g.27062.CDS.3102 or g.27062.CDS.3633 or g.27062.CDS.2722 | -
ACACT4r: acetyl-CoA C-acyltransferase (octanoyl-CoA) (r) | Acetyl-CoA + Octanoyl-CoA (n-C8:0CoA) <=> 3-Oxodecanoyl-CoA + CoA | cytosol | 2.3.1.16, 2.3.1.9 | g.27062.CDS.3633 or g.27062.CDS.3102 or g.27062.CDS.4635 or g.27062.CDS.2722 | -
ACACT5r: acetyl-CoA C-acyltransferase (decanoyl-CoA) (r) | Acetyl-CoA + Decanoyl-CoA (n-C10:0CoA) <=> 3-Oxododecanoyl-CoA + CoA | cytosol | 2.3.1.9 | g.27062.CDS.2722 or g.27062.CDS.3633 or g.27062.CDS.3102 or g.27062.CDS.4635 | -
ACACT6r: acetyl-CoA C-acyltransferase (dodecanoyl-CoA) (r) | Acetyl-CoA + Dodecanoyl-CoA (n-C12:0CoA) <=> 3-Oxotetradecanoyl-CoA + CoA | cytosol | 2.3.1.16, 2.3.1.9 | g.27062.CDS.4635 or g.27062.CDS.3633 or g.27062.CDS.3102 or g.27062.CDS.2722 | -
ACACT7r: acetyl-CoA C-acyltransferase (tetradecanoyl-CoA) (r) | Acetyl-CoA + Tetradecanoyl-CoA (n-C14:0CoA) <=> 3-oxopalmitoyl-CoA(4-) + CoA | cytosol | 2.3.1.155, 2.3.1.16, 2.3.1.9 | g.27062.CDS.2722 or g.27062.CDS.3102 or g.27062.CDS.3633 or g.27062.CDS.4635 | -
ACCOAC: Acetyl Coenzyme A Carboxylase | Acetyl-CoA + ATP + Bicarbonate => ADP + H+ + Malonyl-CoA + phosphate | cytosol | 6.4.1.2 | 640513.3.peg.1419 | -
MCOATA: Malonyl Coenzyme A-Acp Transacylase | acyl carrier protein + Malonyl-CoA <=> CoA + Malonyl-[acyl-carrier protein] | cytosol | 2.3.1.-, 2.3.1.0, 2.3.1.39 | 640513.3.peg.1419 | -
FA80ACPHi: fatty-acyl-ACP hydrolase | H2O + Octanoyl-ACP (n-C8:0ACP) => acyl carrier protein + H+ + octanoate (n-C8:0) | cytosol | 3.1.2.21 | g.27062.CDS.3213 | -
ACOATA: Acetyl Coenzyme A Acp Transacylase | acyl carrier protein + Acetyl-CoA <=> Acetyl-ACP + CoA | cytosol | 2.3.1.-, 2.3.1.179, 2.3.1.180 | g.27062.CDS.1775 and g.27062.CDS.1626 | -

Genes: g.27062.CDS.4635, g.27062.CDS.3102, g.27062.CDS.3633, g.27062.CDS.2722, 640513.3.peg.1419, g.27062.CDS.1775, g.27062.CDS.1626, g.27062.CDS.3213